A KEGG organism pathway
Organism: Escherichia coli UMNK88 (ETEC, porcine) (Prokaryotes > Bacteria > Enterobacteria > Escherichia)
The steps and any description are KEGG's general ones. This genome's genes are matched to them by orthology.

Interactions and regulation (reference wiring, genes placed by orthology):
* Cobamide coenzyme activates UMNK88_3612 [MUT].
* Cobamide coenzyme binds UMNK88_3613 [MMAA].
* UMNK88_3613 [MMAA] binds UMNK88_3612 [MUT].

Genes:
* UMNK88_3613: LAO/AO transport system ATPase [K07588; EC 3.6.5.-]
* UMNK88_3612: methylmalonyl-CoA mutase [K01847; EC 5.4.99.2]
* metH (UMNK88_4864): methionine synthase MetH [K00548; EC 2.1.1.13]

Name of this pathway: Cobalamin transport and metabolism - Escherichia coli UMNK88 (ETEC, porcine)
KEGG pathway eun04980
Class: Organismal Systems > Digestive system
